Gentisate degradation in Ralstonia solanacearum
Subsystem of Ralstonia solanacearum (kerima01/FluxAnalysis_Ralstonia), a genome-scale metabolic model of Ralstonia solanacearum. It holds 3 reactions and 3 genes.

- Dioxygen + 2 5 Dihydroxybenzoate -> proton H + Maleylpyruvate in the cytoplasm. gentisate 1 2 dioxygenase, encoded by RSc1087.
- Maleylpyruvate <-> 3_Fumarylpyruvate in the cytoplasm. maleylpyruvate_isomerase, encoded by RSc1085.
- H2O + 3_Fumarylpyruvate -> proton H + Pyruvate + Fumarate in the cytoplasm. acylpyruvate_hydrolase, encoded by RSc1086.

Genes: RSc1086, RSc1087, RSc1085